AGORA2 Escherichia coli O104 H4 str Ec11 4986: Terpenoid backbone biosynthesis
Organism: Escherichia coli O104 H4 str Ec11 4986
20 reactions and 16 genes.

1. 1-deoxy-D-xylulose 5-phosphate synthase, EC 4.1.3.37
   Glyceraldehyde 3-phosphate + proton + Pyruvate => Carbon dioxide + 1-deoxy-D-xylulose 5-phosphate  (cytosol)
   Genes: 1240762.3.4980.peg

2. 1-deoxy-D-xylulose reductoisomerase, reversible, EC 1.1.1.267
   1-deoxy-D-xylulose 5-phosphate + proton + Nicotinamide adenine dinucleotide phosphate - reduced <=> 2-C-methyl-D-erythritol 4-phosphate + Nicotinamide adenine dinucleotide phosphate  (cytosol)
   Genes: AK819_RS23600 or WP_000811923.1

3. 2-C-methyl-D-erythritol 4-phosphate cytidylyltransferase, EC 2.7.7.60
   2-C-methyl-D-erythritol 4-phosphate + CTP + proton => 4-(cytidine 5-diphospho)-2-C-methyl-D-erythritol + Diphosphate  (cytosol)
   Genes: WP_000246138.1 or AK819_RS12855

4. 4-(cytidine 5-diphospho)-2-C-methyl-D-erythritol kinase, EC 2.7.1.148
   4-(cytidine 5-diphospho)-2-C-methyl-D-erythritol + ATP => 2-phospho-4-(cytidine 5-diphospho)-2-C-methyl-D-erythritol + ADP + proton  (cytosol)
   Genes: AK819_RS03720

5. 2-C-methyl-D-erythritol 2,4-cyclodiphosphate synthase, EC 4.6.1.12
   2-phospho-4-(cytidine 5-diphospho)-2-C-methyl-D-erythritol => 2-C-methyl-D-erythritol 2,4-cyclodiphosphate + CMP  (cytosol)
   Genes: AK819_RS12850 or WP_001219242.1

6. 2C-methyl-D-erythritol 2,4 cyclodiphosphate dehydratase, EC 1.17.7.1
   2-C-methyl-D-erythritol 2,4-cyclodiphosphate + Nicotinamide adenine dinucleotide - reduced => 1-hydroxy-2-methyl-2-(E)-butenyl 4-diphosphate + Water + Nicotinamide adenine dinucleotide  (cytosol)
   Genes: AK819_RS11750

7. 1-hydroxy-2-methyl-2-(E)-butenyl 4-diphosphate reductase (dmpp), EC 1.17.1.2
   1-hydroxy-2-methyl-2-(E)-butenyl 4-diphosphate + proton + Nicotinamide adenine dinucleotide - reduced => Dimethylallyl diphosphate + Water + Nicotinamide adenine dinucleotide  (cytosol)
   Genes: AK819_RS22875 or WP_001166395.1

8. Dimethylallyl-diphosphate:aspulvinone-E dimethylallyltransferase
   Aspulvinone E + 2 Dimethylallyl diphosphate <=> Aspulvinone H + 2 Diphosphate  (cytosol)
   Genes: AK819_RS20545

9. 4-hydroxy-3-methylbut-2-enyl diphosphate reductase (NADP), reversible, EC 1.17.1.2
   1-hydroxy-2-methyl-2-(E)-butenyl 4-diphosphate + proton + Nicotinamide adenine dinucleotide phosphate - reduced <=> Dimethylallyl diphosphate + Water + Nicotinamide adenine dinucleotide phosphate  (cytosol)
   Genes: WP_001166395.1 or AK819_RS22875

10. dimethylallyl-diphosphate:leachianone-G 2-dimethylallyltransferase
   Dimethylallyl diphosphate + Leachianone G <=> Diphosphate + Sophoraflavanone G  (cytosol)
   Genes: AK819_RS21410

11. dimethylallyl-diphosphate:naringenin 8-dimethylallyltransferase
   Dimethylallyl diphosphate + Naringenin <=> Flavaprenin + Diphosphate  (cytosol)
   Genes: AK819_RS19935

12. 1-hydroxy-2-methyl-2-(E)-butenyl 4-diphosphate reductase (ipdp), EC 1.17.1.2
   1-hydroxy-2-methyl-2-(E)-butenyl 4-diphosphate + proton + Nicotinamide adenine dinucleotide - reduced => Water + Isopentenyl diphosphate + Nicotinamide adenine dinucleotide  (cytosol)
   Genes: AK819_RS22875 or WP_001166395.1

13. geranylgeranyltranstransferase, EC 2.5.1.81
   2-trans,6-trans,10-trans-geranylgeranyl diphosphate(3-) + Isopentenyl diphosphate => all-trans-Pentaprenyl diphosphate + Diphosphate  (cytosol)
   Genes: AK819_RS15675

14. trans-pentaprenyltranstransferase, EC 2.5.1.90
   Isopentenyl diphosphate + all-trans-Pentaprenyl diphosphate => all-trans-Hexaprenyl diphosphate + Diphosphate  (cytosol)
   Genes: AK819_RS15675

15. trans-hexaprenyltranstransferase, EC 2.5.1.30
   all-trans-Hexaprenyl diphosphate + Isopentenyl diphosphate => all-trans-Heptaprenyl diphosphate + Diphosphate  (cytosol)
   Genes: AK819_RS15675

16. all-trans-Heptaprenyltransferase, EC 2.5.1.90
   all-trans-Heptaprenyl diphosphate + Isopentenyl diphosphate => all-trans-Octaprenyl diphosphate + Diphosphate  (cytosol)
   Genes: AK819_RS15675

17. prenyl transferase, EC 2.5.1.30
   Farnesyl diphosphate + 4 Isopentenyl diphosphate => all-trans-Heptaprenyl diphosphate + 4 Diphosphate  (cytosol)

18. isopentenyl-diphosphateNAD(P)+ oxidoreductase, EC 1.17.1.2
   1-hydroxy-2-methyl-2-(E)-butenyl 4-diphosphate + proton + Nicotinamide adenine dinucleotide phosphate - reduced => Water + Isopentenyl diphosphate + Nicotinamide adenine dinucleotide phosphate  (cytosol)
   Genes: AK819_RS22875 or WP_001166395.1

19. S-prenyl-L-cysteine:oxygen oxidoreductase
   Water + O2 + Prenyl-L-cysteine => L-cysteine + Hydrogen peroxide + Prenal  (cytosol)
   Genes: WP_001295196.1

20. solanesyl-diphosphate:4-hydroxybenzoate nonaprenyltransferase
   4-hydroxybenzoate + all-trans-Nonaprenyl diphosphate; solanesyl diphosphate <=> Nonaprenyl-4-hydroxybenzoate + Diphosphate  (cytosol)
   Genes: AK819_RS20545

Genes: AK819_RS03720, AK819_RS20545, AK819_RS22875, WP_001166395.1, AK819_RS23600, WP_000811923.1, 1240762.3.4980.peg, AK819_RS15675, AK819_RS21410, AK819_RS11750, AK819_RS12850, WP_001219242.1, WP_000246138.1, AK819_RS12855, AK819_RS19935, WP_001295196.1